One subsystem of BC (cumbof/muODE), a genome-scale metabolic model of an organism or community that the file does not name: 5 reactions and 1 gene.

1. GTP 7,8-8,9-dihydrolase, EC 3.5.4.16
   H2O + GTP → 2 H+ + Formate + 7,8-Dihydroneopterin 3'-triphosphate  (cytosol)
   Genes: CP022412_2_1241

2. formamidopyrimidine nucleoside triphosphate amidohydrolase, EC 3.5.4.16
   H2O + Formamidopyrimidine nucleoside triphosphate ⇌ H+ + Formate + 2,5-Diaminopyrimidine nucleoside triphosphate  (cytosol)
   Genes: CP022412_2_1241

3. 2,5-Diaminopyrimidine nucleoside triphosphate mutase, EC 3.5.4.16
   2,5-Diaminopyrimidine nucleoside triphosphate ⇌ 2,5-Diamino-6-(5'-triphosphoryl-3',4'-trihydroxy-2'-oxopentyl)- amino-4-oxopyrimidine  (cytosol)
   Genes: CP022412_2_1241

4. 2-Amino-4-hydroxy-6-(erythro-1,2,3-trihydroxypropyl) dihydropteridine triphosphate hydrolase, EC 3.5.4.16
   2,5-Diamino-6-(5'-triphosphoryl-3',4'-trihydroxy-2'-oxopentyl)- amino-4-oxopyrimidine → H2O + 7,8-Dihydroneopterin 3'-triphosphate  (cytosol)
   Genes: CP022412_2_1241

5. GTP 8,9-hydrolase, EC 3.5.4.16
   H2O + GTP → H+ + Formamidopyrimidine nucleoside triphosphate  (cytosol)
   Genes: CP022412_2_1241

Subsystem: preQ0 biosynthesis